Pathway: Biosynthesis of secondary metabolites - Synechococcus sp. KORDI-100 (part 1 of 2)
KEGG pathway synk01110
Organism: Synechococcus sp. KORDI-100 (Prokaryotes > Bacteria > Cyanobacteriota > Synechococcus)
Genes are placed on KEGG's reference pathway by orthology. The organism may not use every step.
Only part of this genome's gene assignments is listed here.
Class: Pathway map

[Lycopene biosynthesis, geranylgeranyl-PP => lycopene (module M00097, complete in this genome)]
(1) Geranylgeranyl diphosphate <=> Prephytoene diphosphate. 2 Geranylgeranyl diphosphate <=> Diphosphate + Prephytoene diphosphate (R02065, EC 2.5.1.32). Catalysed by 15-cis-phytoene synthase: KR100_14815.
(2) Prephytoene diphosphate <=> 15-cis-Phytoene. Prephytoene diphosphate <=> Diphosphate + 15-cis-Phytoene (R04218, EC 2.5.1.32). Catalysed by 15-cis-phytoene synthase: KR100_14815.
(3) 15-cis-Phytoene <=> 15,9'-dicis-Phytofluene. 15-cis-Phytoene + Plastoquinone <=> 15,9'-dicis-Phytofluene + Plastoquinol (R09653, EC 1.3.5.5). Catalysed by 15-cis-phytoene desaturase: KR100_14820.
(4) 15,9'-dicis-Phytofluene <=> 9,15,9'-tricis-zeta-Carotene. 15,9'-dicis-Phytofluene + Plastoquinone <=> 9,15,9'-tricis-zeta-Carotene + Plastoquinol (R09654, EC 1.3.5.5). Catalysed by 15-cis-phytoene desaturase: KR100_14820.
(5) 9,15,9'-tricis-zeta-Carotene <=> 9,9'-dicis-zeta-Carotene (R09655, EC 5.2.1.12). Catalysed by zeta-carotene isomerase: KR100_14840.
(6) 9,9'-dicis-zeta-Carotene <=> 7,9,9'-tricis-Neurosporene. 9,9'-dicis-zeta-Carotene + Quinone <=> 7,9,9'-tricis-Neurosporene + Hydroquinone (R09656, EC 1.3.5.6). Catalysed by zeta-carotene desaturase: KR100_14605.
(7) 7,9,9'-tricis-Neurosporene <=> 7,9,7',9'-tetracis-Lycopene. 7,9,9'-tricis-Neurosporene + Quinone <=> 7,9,7',9'-tetracis-Lycopene + Hydroquinone (R09658, EC 1.3.5.6). Catalysed by zeta-carotene desaturase: KR100_14605.
(8) 7,9,7',9'-tetracis-Lycopene <=> Lycopene (R07512, EC 5.2.1.13). Catalysed by prolycopene isomerase: KR100_07270.
(9) From the product of step 2: 15-cis-Phytoene <=> all-trans-Phytofluene. Reaction R09692.
(10) all-trans-Phytofluene <=> all-trans-zeta-Carotene. all-trans-Phytofluene + Acceptor <=> all-trans-zeta-Carotene + Reduced acceptor (R04787, EC 1.3.5.5). Catalysed by 15-cis-phytoene desaturase: KR100_14820.
(11) all-trans-zeta-Carotene <=> all-trans-Neurosporene. all-trans-zeta-Carotene + Reduced acceptor + Oxygen <=> all-trans-Neurosporene + 2 H2O + Acceptor (R04798, EC 1.3.5.6). Catalysed by zeta-carotene desaturase: KR100_14605.
(12) all-trans-Neurosporene <=> Lycopene. all-trans-Neurosporene + Reduced acceptor + Oxygen <=> Lycopene + Acceptor + 2 H2O (R04800, EC 1.3.5.6). Catalysed by zeta-carotene desaturase: KR100_14605.

[Valine/isoleucine biosynthesis, pyruvate => valine / 2-oxobutanoate => isoleucine (module M00019, complete in this genome)]
(1) Pyruvate <=> (S)-2-Acetolactate. (S)-2-Acetolactate + CO2 <=> 2 Pyruvate (R00226, EC 2.2.1.6). Catalysed by acetolactate synthase I/II/III large subunit: KR100_02910, KR100_05315; acetolactate synthase I/III small subunit: KR100_12360.
(2) (S)-2-Acetolactate <=> 3-Hydroxy-3-methyl-2-oxobutanoic acid (R05071, EC 1.1.1.86). Catalysed by ketol-acid reductoisomerase: KR100_11870.
(3) 3-Hydroxy-3-methyl-2-oxobutanoic acid <=> (R)-2,3-Dihydroxy-3-methylbutanoate. (R)-2,3-Dihydroxy-3-methylbutanoate + NADP+ <=> 3-Hydroxy-3-methyl-2-oxobutanoic acid + NADPH + H+ (R04440, EC 1.1.1.86). Catalysed by ketol-acid reductoisomerase: KR100_11870.
Alternative to steps 2-3: (S)-2-Acetolactate => (R)-2,3-Dihydroxy-3-methylbutanoate. (R)-2,3-Dihydroxy-3-methylbutanoate + NADP+ <=> (S)-2-Acetolactate + NADPH + H+ (R04439, EC 1.1.1.86). Catalysed by ketol-acid reductoisomerase: KR100_11870.
(4) (R)-2,3-Dihydroxy-3-methylbutanoate <=> 3-Methyl-2-oxobutanoic acid. (R)-2,3-Dihydroxy-3-methylbutanoate <=> 3-Methyl-2-oxobutanoic acid + H2O (R04441, EC 4.2.1.9). Catalysed by dihydroxy-acid dehydratase: KR100_09355.
(5) 3-Methyl-2-oxobutanoic acid <=> L-Valine. L-Valine + 2-Oxoglutarate <=> 3-Methyl-2-oxobutanoic acid + L-Glutamate (R01214, EC 2.6.1.42). Catalysed by branched-chain amino acid aminotransferase: KR100_08720.
(6) New starting compound: 2-Oxobutanoate <=> (S)-2-Aceto-2-hydroxybutanoate. Pyruvate + 2-Oxobutanoate <=> (S)-2-Aceto-2-hydroxybutanoate + CO2 (R08648, EC 2.2.1.6). Catalysed by acetolactate synthase I/II/III large subunit: KR100_02910, KR100_05315; acetolactate synthase I/III small subunit: KR100_12360.
(7) (S)-2-Aceto-2-hydroxybutanoate <=> (R)-3-Hydroxy-3-methyl-2-oxopentanoate (R05069, EC 1.1.1.86). Catalysed by ketol-acid reductoisomerase: KR100_11870.
(8) (R)-3-Hydroxy-3-methyl-2-oxopentanoate <=> (R)-2,3-Dihydroxy-3-methylpentanoate. (R)-2,3-Dihydroxy-3-methylpentanoate + NADP+ <=> (R)-3-Hydroxy-3-methyl-2-oxopentanoate + NADPH + H+ (R05068, EC 1.1.1.86). Catalysed by ketol-acid reductoisomerase: KR100_11870.
(9) (R)-2,3-Dihydroxy-3-methylpentanoate <=> (S)-3-Methyl-2-oxopentanoic acid. (R)-2,3-Dihydroxy-3-methylpentanoate <=> (S)-3-Methyl-2-oxopentanoic acid + H2O (R05070, EC 4.2.1.9). Catalysed by dihydroxy-acid dehydratase: KR100_09355.
(10) (S)-3-Methyl-2-oxopentanoic acid <=> L-Isoleucine. L-Isoleucine + 2-Oxoglutarate <=> (S)-3-Methyl-2-oxopentanoic acid + L-Glutamate (R02199, EC 2.6.1.42). Catalysed by branched-chain amino acid aminotransferase: KR100_08720.

[Heme biosynthesis, plants and bacteria, glutamate => heme (module M00121, complete in this genome)]
(1) L-Glutamate <=> L-Glutamyl-tRNA(Glu). tRNA(Glu) + L-Glutamate + ATP <=> L-Glutamyl-tRNA(Glu) + Diphosphate + AMP (R05578, EC 6.1.1.17). Catalysed by glutamyl-tRNA synthetase: KR100_04815, KR100_13000.
(2) L-Glutamyl-tRNA(Glu) <=> (S)-4-Amino-5-oxopentanoate. L-Glutamyl-tRNA(Glu) + NADPH + H+ <=> (S)-4-Amino-5-oxopentanoate + tRNA(Glu) + NADP+ (R04109, EC 1.2.1.70). Catalysed by glutamyl-tRNA reductase: KR100_09410.
(3) (S)-4-Amino-5-oxopentanoate <=> 5-Aminolevulinate. 5-Aminolevulinate <=> (S)-4-Amino-5-oxopentanoate (R02272, EC 5.4.3.8). Catalysed by glutamate-1-semialdehyde 2,1-aminomutase: KR100_01340, KR100_04945.
(4) 5-Aminolevulinate <=> Porphobilinogen. 2 5-Aminolevulinate <=> Porphobilinogen + 2 H2O (R00036, EC 4.2.1.24). Catalysed by porphobilinogen synthase: KR100_04075.
(5) Porphobilinogen <=> Hydroxymethylbilane. 4 Porphobilinogen + H2O <=> Hydroxymethylbilane + 4 Ammonia (R00084, EC 2.5.1.61). Catalysed by hydroxymethylbilane synthase: KR100_05070.
(6) Hydroxymethylbilane <=> Uroporphyrinogen III. Hydroxymethylbilane <=> Uroporphyrinogen III + H2O (R03165, EC 4.2.1.75). Catalysed by uroporphyrinogen-III synthase: KR100_14585.
(7) Uroporphyrinogen III <=> Coproporphyrinogen III. Uroporphyrinogen III <=> Coproporphyrinogen III + 4 CO2 (R03197, EC 4.1.1.37). Catalysed by uroporphyrinogen decarboxylase: KR100_11015.
(8) Coproporphyrinogen III <=> Protoporphyrinogen IX. Coproporphyrinogen III + Oxygen <=> Protoporphyrinogen IX + 2 CO2 + 2 H2O (R03220, EC 1.3.3.3). Catalysed by coproporphyrinogen III oxidase: KR100_03530.
(9) Protoporphyrinogen IX => Protoporphyrin. Reaction R03222 or R09489 or R12605.
(10) Protoporphyrin <=> Heme. Protoporphyrin + Fe2+ <=> Heme + 2 H+ (R00310, EC 4.98.1.1). Catalysed by protoporphyrin/coproporphyrin ferrochelatase: KR100_05310.

[Lysine biosynthesis, DAP aminotransferase pathway, aspartate => lysine (module M00527, complete in this genome)]
(1) L-Aspartate <=> 4-Phospho-L-aspartate. ATP + L-Aspartate <=> ADP + 4-Phospho-L-aspartate (R00480, EC 2.7.2.4). Catalysed by aspartate kinase: KR100_01170.
(2) 4-Phospho-L-aspartate <=> L-Aspartate 4-semialdehyde. L-Aspartate 4-semialdehyde + Orthophosphate + NADP+ <=> 4-Phospho-L-aspartate + NADPH + H+ (R02291, EC 1.2.1.11). Catalysed by aspartate-semialdehyde dehydrogenase: KR100_01150.
(3) L-Aspartate 4-semialdehyde <=> (2S,4S)-4-Hydroxy-2,3,4,5-tetrahydrodipicolinate. L-Aspartate 4-semialdehyde + Pyruvate <=> (2S,4S)-4-Hydroxy-2,3,4,5-tetrahydrodipicolinate + H2O (R10147, EC 4.3.3.7). Catalysed by 4-hydroxy-tetrahydrodipicolinate synthase: KR100_01155.
(4) (2S,4S)-4-Hydroxy-2,3,4,5-tetrahydrodipicolinate <=> 2,3,4,5-Tetrahydrodipicolinate. 2,3,4,5-Tetrahydrodipicolinate + NAD+ + H2O <=> (2S,4S)-4-Hydroxy-2,3,4,5-tetrahydrodipicolinate + NADH + H+ (R04198, EC 1.17.1.8). Catalysed by 4-hydroxy-tetrahydrodipicolinate reductase: KR100_06465. Alternatively: 2,3,4,5-Tetrahydrodipicolinate + NADP+ + H2O <=> (2S,4S)-4-Hydroxy-2,3,4,5-tetrahydrodipicolinate + NADPH + H+ (R04199, EC 1.17.1.8). Catalysed by 4-hydroxy-tetrahydrodipicolinate reductase: KR100_06465.
(5) 2,3,4,5-Tetrahydrodipicolinate <=> LL-2,6-Diaminoheptanedioate. LL-2,6-Diaminoheptanedioate + 2-Oxoglutarate <=> 2,3,4,5-Tetrahydrodipicolinate + L-Glutamate + H2O (R07613, EC 2.6.1.83). Catalysed by LL-diaminopimelate aminotransferase: KR100_02965.
(6) LL-2,6-Diaminoheptanedioate <=> meso-2,6-Diaminoheptanedioate (R02735, EC 5.1.1.7). Catalysed by diaminopimelate epimerase: KR100_08795.
(7) meso-2,6-Diaminoheptanedioate <=> L-Lysine. meso-2,6-Diaminoheptanedioate <=> L-Lysine + CO2 (R00451, EC 4.1.1.20). Catalysed by diaminopimelate decarboxylase: KR100_07510.

[Threonine biosynthesis, aspartate => homoserine => threonine (module M00018, complete in this genome)]
(1) L-Aspartate <=> 4-Phospho-L-aspartate. Reaction R00480 (KR100_01170), as in step 1 of module M00527.
(2) 4-Phospho-L-aspartate <=> L-Aspartate 4-semialdehyde. Reaction R02291 (KR100_01150), as in step 2 of module M00527.
(3) L-Aspartate 4-semialdehyde <=> L-Homoserine. L-Homoserine + NAD+ <=> L-Aspartate 4-semialdehyde + NADH + H+ (R01773, EC 1.1.1.3). Catalysed by homoserine dehydrogenase: KR100_05685. Alternatively: L-Homoserine + NADP+ <=> L-Aspartate 4-semialdehyde + NADPH + H+ (R01775, EC 1.1.1.3). Catalysed by homoserine dehydrogenase: KR100_05685.
(4) L-Homoserine <=> O-Phospho-L-homoserine. ATP + L-Homoserine <=> ADP + O-Phospho-L-homoserine (R01771, EC 2.7.1.39). Catalysed by homoserine kinase: KR100_10945.
(5) O-Phospho-L-homoserine <=> L-Threonine. O-Phospho-L-homoserine + H2O <=> L-Threonine + Orthophosphate (R01466, EC 4.2.3.1). Catalysed by threonine synthase: KR100_00815.

[Leucine biosynthesis, 2-oxoisovalerate => 2-oxoisocaproate (module M00432, complete in this genome)]
(1) 3-Methyl-2-oxobutanoic acid + Acetyl-CoA <=> alpha-Isopropylmalate. alpha-Isopropylmalate + CoA <=> Acetyl-CoA + 3-Methyl-2-oxobutanoic acid + H2O (R01213, EC 2.3.3.13). Catalysed by 2-isopropylmalate synthase: KR100_05850.
(2) alpha-Isopropylmalate <=> (2R,3S)-3-Isopropylmalate. alpha-Isopropylmalate <=> 2-Isopropylmaleate + H2O (R03968, EC 4.2.1.33). Catalysed by 3-isopropylmalate/(R)-2-methylmalate dehydratase large subunit: KR100_02635; 3-isopropylmalate/(R)-2-methylmalate dehydratase small subunit: KR100_02640. Then: (2R,3S)-3-Isopropylmalate <=> 2-Isopropylmaleate + H2O (R04001, EC 4.2.1.33). Catalysed by 3-isopropylmalate/(R)-2-methylmalate dehydratase large subunit: KR100_02635; 3-isopropylmalate/(R)-2-methylmalate dehydratase small subunit: KR100_02640.
(3) (2R,3S)-3-Isopropylmalate => 4-Methyl-2-oxopentanoate. (2R,3S)-3-Isopropylmalate + NAD+ <=> (2S)-2-Isopropyl-3-oxosuccinate + NADH + H+ (R04426, EC 1.1.1.85). Catalysed by 3-isopropylmalate dehydrogenase: KR100_06210. Then: 4-Methyl-2-oxopentanoate + CO2 <=> (2S)-2-Isopropyl-3-oxosuccinate (R01652). Non-enzymatic.

[dTDP-L-Rha biosynthesis, Glc-1P => dTDP-L-Rha (module M00793, complete in this genome)]
(1) D-Glucose 1-phosphate <=> dTDP-glucose. dTTP + D-Glucose 1-phosphate <=> Diphosphate + dTDP-glucose (R02328, EC 2.7.7.24). Catalysed by glucose-1-phosphate thymidylyltransferase: KR100_12595.
(2) dTDP-glucose <=> dTDP-4-oxo-6-deoxy-D-glucose. dTDP-glucose <=> dTDP-4-oxo-6-deoxy-D-glucose + H2O (R06513, EC 4.2.1.46). Catalysed by dTDP-glucose 4,6-dehydratase: KR100_01400, KR100_12610.
(3) dTDP-4-oxo-6-deoxy-D-glucose <=> dTDP-4-dehydro-beta-L-rhamnose (R06514, EC 5.1.3.13). Catalysed by dTDP-4-dehydrorhamnose 3,5-epimerase: KR100_12600.
(4) dTDP-4-dehydro-beta-L-rhamnose <=> dTDP-L-rhamnose. dTDP-L-rhamnose + NADP+ <=> dTDP-4-dehydro-beta-L-rhamnose + NADPH + H+ (R02777, EC 1.1.1.133). Catalysed by dTDP-4-dehydrorhamnose reductase: KR100_12605.

[Zeaxanthin biosynthesis, lycopene => beta-carotene => zeaxanthin (module M01045, complete in this genome)]
(1) Lycopene <=> gamma-Carotene (R05341, EC 5.5.1.19). Catalysed by lycopene beta-cyclase: KR100_05840.
(2) gamma-Carotene <=> beta-Carotene (R03824, EC 5.5.1.19). Catalysed by lycopene beta-cyclase: KR100_05840.
(3) beta-Carotene <=> beta-Cryptoxanthin. beta-Carotene + 2 Reduced ferredoxin + H+ + Oxygen <=> beta-Cryptoxanthin + 2 Oxidized ferredoxin + H2O (R07558, EC 1.14.13.-). Catalysed by beta-carotene hydroxylase: KR100_02795.
(4) beta-Cryptoxanthin <=> Zeaxanthin. beta-Cryptoxanthin + 2 Reduced ferredoxin + H+ + Oxygen <=> Zeaxanthin + 2 Oxidized ferredoxin + H2O (R07559, EC 1.14.13.-). Catalysed by beta-carotene hydroxylase: KR100_02795.

[Cysteine biosynthesis, serine => cysteine (module M00021, complete in this genome)]
(1) L-Serine <=> O-Acetyl-L-serine. L-Serine + Acetyl-CoA <=> O-Acetyl-L-serine + CoA (R00586, EC 2.3.1.30). Catalysed by serine O-acetyltransferase: KR100_01600.
(2) O-Acetyl-L-serine + Hydrogen sulfide <=> L-Cysteine. O-Acetyl-L-serine + Hydrogen sulfide <=> L-Cysteine + Acetate (R00897, EC 2.5.1.47). Catalysed by cysteine synthase: KR100_12400, KR100_14655.

[Histidine biosynthesis, PRPP => histidine (module M00026, partly present)]
(1) 5-Phospho-alpha-D-ribose 1-diphosphate <=> 1-(5-Phospho-D-ribosyl)-ATP. 1-(5-Phospho-D-ribosyl)-ATP + Diphosphate <=> ATP + 5-Phospho-alpha-D-ribose 1-diphosphate (R01071, EC 2.4.2.17). Catalysed by ATP phosphoribosyltransferase: KR100_11280; ATP phosphoribosyltransferase regulatory subunit: KR100_08970.
(2) 1-(5-Phospho-D-ribosyl)-ATP <=> Phosphoribosyl-AMP. 1-(5-Phospho-D-ribosyl)-ATP + H2O <=> Phosphoribosyl-AMP + Diphosphate (R04035, EC 3.6.1.31). Catalysed by phosphoribosyl-AMP cyclohydrolase / phosphoribosyl-ATP pyrophosphohydrolase: KR100_11065.
(3) Phosphoribosyl-AMP <=> 5-(5-Phospho-D-ribosylaminoformimino)-1-(5-phosphoribosyl)-imidazole-4-carboxamide. Phosphoribosyl-AMP + H2O <=> 5-(5-Phospho-D-ribosylaminoformimino)-1-(5-phosphoribosyl)-imidazole-4-carboxamide (R04037, EC 3.5.4.19). Catalysed by phosphoribosyl-AMP cyclohydrolase / phosphoribosyl-ATP pyrophosphohydrolase: KR100_11065.
(4) 5-(5-Phospho-D-ribosylaminoformimino)-1-(5-phosphoribosyl)-imidazole-4-carboxamide <=> N-(5'-Phospho-D-1'-ribulosylformimino)-5-amino-1-(5''-phospho-D-ribosyl)-4-imidazolecarboxamide (R04640, EC 5.3.1.16). Catalysed by phosphoribosylformimino-5-aminoimidazole carboxamide ribotide isomerase: KR100_06155.
(5) N-(5'-Phospho-D-1'-ribulosylformimino)-5-amino-1-(5''-phospho-D-ribosyl)-4-imidazolecarboxamide <=> D-erythro-1-(Imidazol-4-yl)glycerol 3-phosphate. N-(5'-Phospho-D-1'-ribulosylformimino)-5-amino-1-(5''-phospho-D-ribosyl)-4-imidazolecarboxamide + L-Glutamine <=> D-erythro-1-(Imidazol-4-yl)glycerol 3-phosphate + 1-(5'-Phosphoribosyl)-5-amino-4-imidazolecarboxamide + L-Glutamate (R04558, EC 4.3.2.10). Catalysed by imidazole glycerol-phosphate synthase subunit HisF: KR100_12035; imidazole glycerol-phosphate synthase subunit HisH: KR100_05815.
(6) D-erythro-1-(Imidazol-4-yl)glycerol 3-phosphate <=> 3-(Imidazol-4-yl)-2-oxopropyl phosphate. D-erythro-1-(Imidazol-4-yl)glycerol 3-phosphate <=> 3-(Imidazol-4-yl)-2-oxopropyl phosphate + H2O (R03457, EC 4.2.1.19). Catalysed by imidazoleglycerol-phosphate dehydratase: KR100_02430.
(7) 3-(Imidazol-4-yl)-2-oxopropyl phosphate <=> L-Histidinol phosphate. L-Histidinol phosphate + 2-Oxoglutarate <=> 3-(Imidazol-4-yl)-2-oxopropyl phosphate + L-Glutamate (R03243, EC 2.6.1.9). Catalysed by histidinol-phosphate aminotransferase: KR100_15105.
(8) L-Histidinol phosphate <=> L-Histidinol. Reaction R03013.
(9) L-Histidinol <=> L-Histidinal. L-Histidinol + NAD+ <=> L-Histidinal + NADH + H+ (R03012, EC 1.1.1.23). Catalysed by histidinol dehydrogenase: KR100_12820.
(10) L-Histidinal <=> L-Histidine. L-Histidinal + H2O + NAD+ <=> L-Histidine + NADH + H+ (R01163, EC 1.1.1.23). Catalysed by histidinol dehydrogenase: KR100_12820.

[Phylloquinone biosynthesis, chorismate (+ phytyl-PP) => phylloquinol (module M00932, partly present)]
(1) Chorismate <=> Isochorismate (R01717, EC 5.4.4.2). Catalysed by menaquinone-specific isochorismate synthase: KR100_15050.
(2) Isochorismate <=> 2-Succinyl-5-enolpyruvyl-6-hydroxy-3-cyclohexene-1-carboxylate. Isochorismate + 2-Oxoglutarate <=> 2-Succinyl-5-enolpyruvyl-6-hydroxy-3-cyclohexene-1-carboxylate + CO2 (R08165, EC 2.2.1.9). Catalysed by 2-succinyl-5-enolpyruvyl-6-hydroxy-3-cyclohexene-1-carboxylate synthase: KR100_07930.
(3) 2-Succinyl-5-enolpyruvyl-6-hydroxy-3-cyclohexene-1-carboxylate <=> (1R,6R)-6-Hydroxy-2-succinylcyclohexa-2,4-diene-1-carboxylate. Reaction R08166.
(4) (1R,6R)-6-Hydroxy-2-succinylcyclohexa-2,4-diene-1-carboxylate <=> 2-Succinylbenzoate. 2-Succinylbenzoate + H2O <=> (1R,6R)-6-Hydroxy-2-succinylcyclohexa-2,4-diene-1-carboxylate (R04031, EC 4.2.1.113). Catalysed by o-succinylbenzoate synthase: KR100_15040.
(5) 2-Succinylbenzoate <=> 2-Succinylbenzoyl-CoA. ATP + 2-Succinylbenzoate + CoA <=> AMP + Diphosphate + 2-Succinylbenzoyl-CoA (R04030, EC 6.2.1.26). Catalysed by o-succinylbenzoate---CoA ligase: KR100_15035.
(6) 2-Succinylbenzoyl-CoA <=> 1,4-Dihydroxy-2-naphthoyl-CoA. 2-Succinylbenzoyl-CoA <=> 1,4-Dihydroxy-2-naphthoyl-CoA + H2O (R07263, EC 4.1.3.36). Catalysed by naphthoate synthase: KR100_07935.
(7) 1,4-Dihydroxy-2-naphthoyl-CoA <=> 1,4-Dihydroxy-2-naphthoate. 1,4-Dihydroxy-2-naphthoyl-CoA + H2O <=> 1,4-Dihydroxy-2-naphthoate + CoA (R07262, EC 3.1.2.28). Catalysed by 1,4-dihydroxy-2-naphthoyl-CoA hydrolase: KR100_15030.
(8) 1,4-Dihydroxy-2-naphthoate => 2-Carboxy-1,4-naphthoquinone. Reaction R12254.
(9) 2-Carboxy-1,4-naphthoquinone + Phytyl diphosphate <=> 2-Phytyl-1,4-naphthoquinone. Phytyl diphosphate + 2-Carboxy-1,4-naphthoquinone <=> 2-Phytyl-1,4-naphthoquinone + Diphosphate + CO2 (R12255, EC 2.5.1.130). Catalysed by 2-carboxy-1,4-naphthoquinone phytyltransferase: KR100_15045.
(10) 2-Phytyl-1,4-naphthoquinone <=> Demethylphylloquinol. 2-Phytyl-1,4-naphthoquinone + NADPH + H+ <=> Demethylphylloquinol + NADP+ (R11061, EC 1.6.5.12). Catalysed by demethylphylloquinone reductase: KR100_14260.
(11) Demethylphylloquinol <=> Phylloquinol. Demethylphylloquinol + S-Adenosyl-L-methionine <=> Phylloquinol + S-Adenosyl-L-homocysteine (R04994, EC 2.1.1.329). Catalysed by demethylphylloquinol methyltransferase: KR100_12025.

[Riboflavin biosynthesis, plants and bacteria, GTP => riboflavin/FMN/FAD (module M00125, partly present)]
(1) GTP <=> 2,5-Diamino-6-(5-phospho-D-ribosylamino)pyrimidin-4(3H)-one. GTP + 4 H2O <=> Formate + 2,5-Diamino-6-(5-phospho-D-ribosylamino)pyrimidin-4(3H)-one + 2 Orthophosphate (R00425, EC 3.5.4.25). Catalysed by 3,4-dihydroxy 2-butanone 4-phosphate synthase / GTP cyclohydrolase II: KR100_08900.
(2) 2,5-Diamino-6-(5-phospho-D-ribosylamino)pyrimidin-4(3H)-one <=> 5-Amino-6-(5'-phosphoribosylamino)uracil. 2,5-Diamino-6-(5-phospho-D-ribosylamino)pyrimidin-4(3H)-one + H2O <=> 5-Amino-6-(5'-phosphoribosylamino)uracil + Ammonia (R03459, EC 3.5.4.26). Catalysed by diaminohydroxyphosphoribosylaminopyrimidine deaminase / 5-amino-6-(5-phosphoribosylamino)uracil reductase: KR100_11485.
(3) 5-Amino-6-(5'-phosphoribosylamino)uracil <=> 5-Amino-6-(5'-phospho-D-ribitylamino)uracil. 5-Amino-6-(5'-phospho-D-ribitylamino)uracil + NADP+ <=> 5-Amino-6-(5'-phosphoribosylamino)uracil + NADPH + H+ (R03458, EC 1.1.1.193). Catalysed by diaminohydroxyphosphoribosylaminopyrimidine deaminase / 5-amino-6-(5-phosphoribosylamino)uracil reductase: KR100_11485.
(4) 5-Amino-6-(5'-phospho-D-ribitylamino)uracil <=> 5-Amino-6-(1-D-ribitylamino)uracil. Reaction R07280.
(5) New starting compound: D-Ribulose 5-phosphate <=> L-3,4-Dihydroxybutan-2-one 4-phosphate. D-Ribulose 5-phosphate <=> L-3,4-Dihydroxybutan-2-one 4-phosphate + Formate (R07281, EC 4.1.99.12). Catalysed by 3,4-dihydroxy 2-butanone 4-phosphate synthase / GTP cyclohydrolase II: KR100_08900.
(6) 5-Amino-6-(1-D-ribitylamino)uracil + L-3,4-Dihydroxybutan-2-one 4-phosphate <=> 6,7-Dimethyl-8-(D-ribityl)lumazine. 5-Amino-6-(1-D-ribitylamino)uracil + L-3,4-Dihydroxybutan-2-one 4-phosphate <=> 6,7-Dimethyl-8-(D-ribityl)lumazine + 2 H2O + Orthophosphate (R04457, EC 2.5.1.78). Catalysed by 6,7-dimethyl-8-ribityllumazine synthase: KR100_01240.
(7) 6,7-Dimethyl-8-(D-ribityl)lumazine <=> Riboflavin. 2 6,7-Dimethyl-8-(D-ribityl)lumazine <=> Riboflavin + 5-Amino-6-(1-D-ribitylamino)uracil (R00066, EC 2.5.1.9). Catalysed by riboflavin synthase: KR100_04615.
(8) Riboflavin <=> FMN. ATP + Riboflavin <=> ADP + FMN (R00549, EC 2.7.1.26). Catalysed by riboflavin kinase / FMN adenylyltransferase: KR100_11575.
(9) FMN <=> FAD. ATP + FMN <=> Diphosphate + FAD (R00161, EC 2.7.7.2). Catalysed by riboflavin kinase / FMN adenylyltransferase: KR100_11575.

[C5 isoprenoid biosynthesis, non-mevalonate pathway (module M00096, partly present)]
(1) D-Glyceraldehyde 3-phosphate + Pyruvate <=> 1-Deoxy-D-xylulose 5-phosphate. Pyruvate + D-Glyceraldehyde 3-phosphate <=> 1-Deoxy-D-xylulose 5-phosphate + CO2 (R05636, EC 2.2.1.7). Catalysed by 1-deoxy-D-xylulose-5-phosphate synthase: KR100_09040.
(2) 1-Deoxy-D-xylulose 5-phosphate <=> 2-C-Methyl-D-erythritol 4-phosphate. 2-C-Methyl-D-erythritol 4-phosphate + NADP+ <=> 1-Deoxy-D-xylulose 5-phosphate + NADPH + H+ (R05688, EC 1.1.1.267). Catalysed by 1-deoxy-D-xylulose-5-phosphate reductoisomerase: KR100_12250.
(3) 2-C-Methyl-D-erythritol 4-phosphate <=> 4-(Cytidine 5'-diphospho)-2-C-methyl-D-erythritol. 2-C-Methyl-D-erythritol 4-phosphate + CTP <=> 4-(Cytidine 5'-diphospho)-2-C-methyl-D-erythritol + Diphosphate (R05633, EC 2.7.7.60). Catalysed by 2-C-methyl-D-erythritol 4-phosphate cytidylyltransferase: KR100_04695.
(4) 4-(Cytidine 5'-diphospho)-2-C-methyl-D-erythritol <=> 2-Phospho-4-(cytidine 5'-diphospho)-2-C-methyl-D-erythritol. 4-(Cytidine 5'-diphospho)-2-C-methyl-D-erythritol + ATP <=> 2-Phospho-4-(cytidine 5'-diphospho)-2-C-methyl-D-erythritol + ADP (R05634, EC 2.7.1.148). Catalysed by 4-diphosphocytidyl-2-C-methyl-D-erythritol kinase: KR100_09735.
(5) 2-Phospho-4-(cytidine 5'-diphospho)-2-C-methyl-D-erythritol <=> 2-C-Methyl-D-erythritol 2,4-cyclodiphosphate. 2-Phospho-4-(cytidine 5'-diphospho)-2-C-methyl-D-erythritol <=> 2-C-Methyl-D-erythritol 2,4-cyclodiphosphate + CMP (R05637, EC 4.6.1.12). Catalysed by 2-C-methyl-D-erythritol 2,4-cyclodiphosphate synthase: KR100_11615.
(6) 2-C-Methyl-D-erythritol 2,4-cyclodiphosphate <=> 1-Hydroxy-2-methyl-2-butenyl 4-diphosphate. 2-C-Methyl-D-erythritol 2,4-cyclodiphosphate + 2 Reduced ferredoxin <=> 1-Hydroxy-2-methyl-2-butenyl 4-diphosphate + H2O + 2 Oxidized ferredoxin (R08689, EC 1.17.7.1). Catalysed by (E)-4-hydroxy-3-methylbut-2-enyl-diphosphate synthase: KR100_09100. Alternatively: 1-Hydroxy-2-methyl-2-butenyl 4-diphosphate + H2O + Oxidized flavodoxin <=> 2-C-Methyl-D-erythritol 2,4-cyclodiphosphate + Reduced flavodoxin (R10859, EC 1.17.7.3). Catalysed by (E)-4-hydroxy-3-methylbut-2-enyl-diphosphate synthase: KR100_09100.
(7) 1-Hydroxy-2-methyl-2-butenyl 4-diphosphate <=> Isopentenyl diphosphate. 1-Hydroxy-2-methyl-2-butenyl 4-diphosphate + 2 Reduced ferredoxin + 2 H+ <=> Isopentenyl diphosphate + 2 Oxidized ferredoxin + H2O (R05884, EC 1.17.7.4). Catalysed by 4-hydroxy-3-methylbut-2-en-1-yl diphosphate reductase: KR100_02575.
(8) Isopentenyl diphosphate <=> Dimethylallyl diphosphate. Reaction R01123.

[Photorespiration (module M00532, partly present)]
(1) D-Ribulose 1,5-bisphosphate <=> 2-Phosphoglycolate + 3-Phospho-D-glycerate. D-Ribulose 1,5-bisphosphate + Oxygen <=> 3-Phospho-D-glycerate + 2-Phosphoglycolate (R03140, EC 4.1.1.39). Catalysed by ribulose-bisphosphate carboxylase large chain: rbcL (KR100_05495); ribulose-bisphosphate carboxylase small chain: KR100_05500.
(2) 2-Phosphoglycolate <=> Glycolate. 2-Phosphoglycolate + H2O <=> Glycolate + Orthophosphate (R01334, EC 3.1.3.18). Catalysed by phosphoglycolate phosphatase: KR100_03815.
(3) Glycolate + Oxygen <=> Glyoxylate + Hydrogen peroxide (R00475, EC 1.1.3.15). Catalysed by glycolate dehydrogenase FAD-linked subunit: KR100_04950; glycolate dehydrogenase FAD-binding subunit: KR100_02095; glycolate dehydrogenase iron-sulfur subunit: KR100_02105.
(4) Hydrogen peroxide <=> Oxygen. Reaction R00009.
(5) From the product of step 3: Glyoxylate + L-Glutamate <=> 2-Oxoglutarate + Glycine. Glycine + 2-Oxoglutarate <=> Glyoxylate + L-Glutamate (R00372, EC 2.6.1.44). Catalysed by alanine-glyoxylate transaminase / serine-glyoxylate transaminase / serine-pyruvate transaminase: KR100_09620.
Alternative to step 5: Glyoxylate => Glycine. L-Alanine + Glyoxylate <=> Pyruvate + Glycine (R00369, EC 2.6.1.44). Catalysed by alanine-glyoxylate transaminase / serine-glyoxylate transaminase / serine-pyruvate transaminase: KR100_09620.
(6) Glycine <=> L-Serine. 5,10-Methylenetetrahydrofolate + Glycine + H2O <=> Tetrahydrofolate + L-Serine (R00945, EC 2.1.2.1). Catalysed by glycine hydroxymethyltransferase: KR100_02620.
(7) L-Serine + Glyoxylate <=> Hydroxypyruvate + Glycine (R00588, EC 2.6.1.45). Catalysed by alanine-glyoxylate transaminase / serine-glyoxylate transaminase / serine-pyruvate transaminase: KR100_09620.
(8) Hydroxypyruvate <=> D-Glycerate. Reaction R01388 or R01392.
(9) D-Glycerate <=> 3-Phospho-D-glycerate. ATP + D-Glycerate <=> ADP + 3-Phospho-D-glycerate (R01514, EC 2.7.1.31). Catalysed by D-glycerate 3-kinase: KR100_08535.
(10) From the product of step 7: Glycine <=> Ammonia. Glycine + Tetrahydrofolate + NAD+ <=> 5,10-Methylenetetrahydrofolate + Ammonia + CO2 + NADH + H+ (R01221, EC 1.4.1.27). Catalysed by glycine cleavage system P protein (glycine dehydrogenase): KR100_15510; dihydrolipoyl dehydrogenase: KR100_11735; glycine cleavage system T protein (aminomethyltransferase): KR100_00335; glycine cleavage system H protein: KR100_15515.

[Shikimate pathway, phosphoenolpyruvate + erythrose-4P => chorismate (module M00022, partly present)]
(1) Phosphoenolpyruvate + D-Erythrose 4-phosphate <=> 2-Dehydro-3-deoxy-D-arabino-heptonate 7-phosphate. Phosphoenolpyruvate + D-Erythrose 4-phosphate + H2O <=> 2-Dehydro-3-deoxy-D-arabino-heptonate 7-phosphate + Orthophosphate (R01826, EC 2.5.1.54). Catalysed by 3-deoxy-7-phosphoheptulonate synthase: KR100_00675.
(2) 2-Dehydro-3-deoxy-D-arabino-heptonate 7-phosphate <=> 3-Dehydroquinate. 2-Dehydro-3-deoxy-D-arabino-heptonate 7-phosphate <=> 3-Dehydroquinate + Orthophosphate (R03083, EC 4.2.3.4). Catalysed by 3-dehydroquinate synthase: KR100_08300.
(3) 3-Dehydroquinate <=> 3-Dehydroshikimate. 3-Dehydroquinate <=> 3-Dehydroshikimate + H2O (R03084, EC 4.2.1.10). Catalysed by 3-dehydroquinate dehydratase II: KR100_03990.
(4) 3-Dehydroshikimate <=> Shikimate. Reaction R02413.
(5) Shikimate <=> Shikimate 3-phosphate. ATP + Shikimate <=> ADP + Shikimate 3-phosphate (R02412, EC 2.7.1.71). Catalysed by shikimate kinase: KR100_14540.
(6) Shikimate 3-phosphate <=> 5-O-(1-Carboxyvinyl)-3-phosphoshikimate. Phosphoenolpyruvate + Shikimate 3-phosphate <=> Orthophosphate + 5-O-(1-Carboxyvinyl)-3-phosphoshikimate (R03460, EC 2.5.1.19). Catalysed by 3-phosphoshikimate 1-carboxyvinyltransferase: KR100_08015.
(7) 5-O-(1-Carboxyvinyl)-3-phosphoshikimate <=> Chorismate. 5-O-(1-Carboxyvinyl)-3-phosphoshikimate <=> Chorismate + Orthophosphate (R01714, EC 4.2.3.5). Catalysed by chorismate synthase: KR100_02895.

[Tryptophan biosynthesis, chorismate => tryptophan (module M00023, partly present)]
(1) Chorismate <=> Anthranilate. Chorismate + Ammonia <=> Anthranilate + Pyruvate + H2O (R00985, EC 4.1.3.27). Catalysed by anthranilate synthase component I: KR100_03505. Alternatively: Chorismate + L-Glutamine <=> Anthranilate + Pyruvate + L-Glutamate (R00986, EC 4.1.3.27). Catalysed by anthranilate synthase component I: KR100_03505.
(2) Anthranilate <=> N-(5-Phospho-D-ribosyl)anthranilate. N-(5-Phospho-D-ribosyl)anthranilate + Diphosphate <=> Anthranilate + 5-Phospho-alpha-D-ribose 1-diphosphate (R01073, EC 2.4.2.18). Catalysed by anthranilate phosphoribosyltransferase: KR100_08130.
(3) N-(5-Phospho-D-ribosyl)anthranilate <=> 1-(2-Carboxyphenylamino)-1-deoxy-D-ribulose 5-phosphate (R03509, EC 5.3.1.24). Catalysed by phosphoribosylanthranilate isomerase: KR100_05390.
(4) 1-(2-Carboxyphenylamino)-1-deoxy-D-ribulose 5-phosphate <=> Indoleglycerol phosphate. 1-(2-Carboxyphenylamino)-1-deoxy-D-ribulose 5-phosphate <=> Indoleglycerol phosphate + CO2 + H2O (R03508, EC 4.1.1.48). Catalysed by indole-3-glycerol phosphate synthase: KR100_11730.
(5) Indoleglycerol phosphate <=> L-Tryptophan. L-Serine + Indoleglycerol phosphate <=> L-Tryptophan + D-Glyceraldehyde 3-phosphate + H2O (R02722, EC 4.2.1.20). Catalysed by tryptophan synthase alpha chain: trpA (KR100_11130); tryptophan synthase beta chain: KR100_14935.

[Ornithine-ammonia cycle (module M00978, partly present)]
(1) Ammonia <=> L-Glutamine. ATP + L-Glutamate + Ammonia <=> ADP + Orthophosphate + L-Glutamine (R00253, EC 6.3.1.2). Catalysed by glutamine synthetase: KR100_09630.
(2) L-Glutamine <=> Carbamoyl phosphate. 2 ATP + L-Glutamine + HCO3- + H2O <=> 2 ADP + Orthophosphate + L-Glutamate + Carbamoyl phosphate (R00575, EC 6.3.5.5). Catalysed by carbamoyl-phosphate synthase large subunit: carB (KR100_06515); carbamoyl-phosphate synthase small subunit: KR100_08135.
(3) Carbamoyl phosphate <=> L-Citrulline. Carbamoyl phosphate + L-Ornithine <=> Orthophosphate + L-Citrulline (R01398, EC 2.1.3.3). Catalysed by ornithine carbamoyltransferase: KR100_11460.
(4) L-Citrulline <=> N-(L-Arginino)succinate. ATP + L-Citrulline + L-Aspartate <=> AMP + Diphosphate + N-(L-Arginino)succinate (R01954, EC 6.3.4.5). Catalysed by argininosuccinate synthase: KR100_00745.
(5) N-(L-Arginino)succinate <=> L-Arginine. N-(L-Arginino)succinate <=> Fumarate + L-Arginine (R01086, EC 4.3.2.1). Catalysed by argininosuccinate lyase: KR100_00880.
(6) L-Arginine <=> CO2 + Ammonia. Reaction R13308.

[Glyoxylate cycle (module M00012, partly present)]
(1) Acetyl-CoA + Oxaloacetate <=> Citrate. Citrate + CoA <=> Acetyl-CoA + H2O + Oxaloacetate (R00351, EC 2.3.3.5). Catalysed by 2-methylcitrate synthase: KR100_14910.
(2) Citrate <=> cis-Aconitate. Citrate <=> cis-Aconitate + H2O (R01325, EC 4.2.1.3). Catalysed by aconitate hydratase 2 / 2-methylisocitrate dehydratase: KR100_00680.
(3) cis-Aconitate <=> Isocitrate. Isocitrate <=> cis-Aconitate + H2O (R01900, EC 4.2.1.3). Catalysed by aconitate hydratase 2 / 2-methylisocitrate dehydratase: KR100_00680.
(4) Isocitrate <=> Glyoxylate. Reaction R00479.
(5) Acetyl-CoA + Glyoxylate => (S)-Malate. Reaction R00472 or R00473 then R10612.
(6) (S)-Malate <=> Oxaloacetate. (S)-Malate + NAD+ <=> Oxaloacetate + NADH + H+ (R00342, EC 1.1.1.37). Catalysed by malate dehydrogenase: KR100_02535.

[Trehalose biosynthesis, D-glucose-1P => trehalose (module M00565, partly present)]
(1) D-Glucose 1-phosphate <=> ADP-glucose. ATP + D-Glucose 1-phosphate <=> Diphosphate + ADP-glucose (R00948, EC 2.7.7.27). Catalysed by glucose-1-phosphate adenylyltransferase: glgC (KR100_09405).
(2) ADP-glucose <=> Amylose. ADP-glucose + Amylose <=> ADP + Amylose (R02421, EC 2.4.1.21). Catalysed by starch synthase: KR100_07945.
(3) Amylose <=> Starch (R02110, EC 2.4.1.18). Catalysed by 1,4-alpha-glucan branching enzyme: KR100_11010; 1,4-alpha-glucan branching enzyme: KR100_05845.
(4) Starch <=> Maltodextrin. Starch + n H2O <=> (n+1) Maltodextrin (R11261, EC 3.2.1.68). Catalysed by isoamylase: KR100_04030, KR100_13015.
(5) Maltodextrin <=> 1-alpha-D-[(1->4)-alpha-D-Glucosyl](n-1)-alpha-D-glucopyranoside. Reaction R01824.
(6) 1-alpha-D-[(1->4)-alpha-D-Glucosyl](n-1)-alpha-D-glucopyranoside <=> alpha,alpha-Trehalose. Reaction R11256.

[Phenylalanine biosynthesis, chorismate => phenylpyruvate => phenylalanine (module M00024, partly present)]
(1) Chorismate <=> Prephenate (R01715, EC 5.4.99.5). Catalysed by chorismate mutase: KR100_04490.
(2) Prephenate <=> Phenylpyruvate. Prephenate <=> Phenylpyruvate + H2O + CO2 (R01373, EC 4.2.1.51). Catalysed by prephenate dehydratase: KR100_02990.
(3) Phenylpyruvate <=> L-Phenylalanine. L-Phenylalanine + 2-Oxoglutarate <=> Phenylpyruvate + L-Glutamate (R00694, EC 2.6.1.1, 2.6.1.9). Catalysed by aspartate aminotransferase: KR100_09115; histidinol-phosphate aminotransferase: KR100_15105.

[C10-C20 isoprenoid biosynthesis, bacteria (module M00364, partly present)]
(1) Dimethylallyl diphosphate + Isopentenyl diphosphate <=> Geranyl diphosphate. Dimethylallyl diphosphate + Isopentenyl diphosphate <=> Diphosphate + Geranyl diphosphate (R01658, EC 2.5.1.1). Catalysed by geranylgeranyl diphosphate synthase, type II: KR100_05910.
(2) Geranyl diphosphate + Isopentenyl diphosphate <=> trans,trans-Farnesyl diphosphate. Geranyl diphosphate + Isopentenyl diphosphate <=> Diphosphate + trans,trans-Farnesyl diphosphate (R02003, EC 2.5.1.10). Catalysed by geranylgeranyl diphosphate synthase, type II: KR100_05910.
(3) trans,trans-Farnesyl diphosphate + Isopentenyl diphosphate <=> Geranylgeranyl diphosphate. trans,trans-Farnesyl diphosphate + Isopentenyl diphosphate <=> Diphosphate + Geranylgeranyl diphosphate (R02061, EC 2.5.1.29). Catalysed by geranylgeranyl diphosphate synthase, type II: KR100_05910.

[Further reactions]
2-Methyl-6-phytylquinol <=> 2,3-Dimethyl-5-phytylquinol. 2-Methyl-6-phytylquinol + S-Adenosyl-L-methionine <=> 2,3-Dimethyl-5-phytylquinol + S-Adenosyl-L-homocysteine (R07501, EC 2.1.1.295). Catalysed by MPBQ/MSBQ methyltransferase: KR100_02995.
6-Geranylgeranyl-2-methylbenzene-1,4-diol <=> 6-Geranylgeranyl-2,3-dimethylbenzene-1,4-diol. S-Adenosyl-L-methionine + 6-Geranylgeranyl-2-methylbenzene-1,4-diol <=> S-Adenosyl-L-homocysteine + 6-Geranylgeranyl-2,3-dimethylbenzene-1,4-diol (R10710, EC 2.1.1.295). Catalysed by MPBQ/MSBQ methyltransferase: KR100_02995.
trans-Anhydromevalonate 5-phosphate <=> Isopentenyl phosphate. trans-Anhydromevalonate 5-phosphate <=> Isopentenyl phosphate + CO2 (R12895, EC 4.1.1.126). Catalysed by flavin prenyltransferase: KR100_08490.
Chorismate <=> 4-Hydroxybenzoate. 4-Hydroxybenzoate + Pyruvate <=> Chorismate (R01302, EC 4.1.3.40). Catalysed by chorismate lyase: KR100_00005.
4-Hydroxybenzoate + all-trans-Polyprenyl diphosphate <=> 4-Hydroxy-3-polyprenylbenzoate. all-trans-Polyprenyl diphosphate + 4-Hydroxybenzoate <=> 4-Hydroxy-3-polyprenylbenzoate + Diphosphate (R05000, EC 2.5.1.39). Catalysed by 4-hydroxybenzoate polyprenyltransferase: KR100_04705.
4-Hydroxy-3-polyprenylbenzoate <=> 2-Polyprenylphenol. 2-Polyprenylphenol + CO2 <=> 4-Hydroxy-3-polyprenylbenzoate (R04985, EC 4.1.1.98). Catalysed by 4-hydroxy-3-polyprenylbenzoate decarboxylase: KR100_08020; flavin prenyltransferase: KR100_08490.
2-Polyprenyl-6-methoxyphenol <=> 2-Methoxy-6-all-trans-polyprenyl-1,4-benzoquinol. 2-Polyprenyl-6-methoxyphenol + Oxygen <=> 2-Methoxy-6-all-trans-polyprenyl-1,4-benzoquinol + H2O (R12658, EC 1.14.13.-). Catalysed by 2-octaprenyl-6-methoxyphenol hydroxylase: KR100_06450.
D-Fructose 6-phosphate <=> D-Mannose 6-phosphate. D-Mannose 6-phosphate <=> D-Fructose 6-phosphate (R00772, EC 5.3.1.8). Catalysed by mannose-6-phosphate isomerase: KR100_07360; mannose-1-phosphate guanylyltransferase / mannose-6-phosphate isomerase: cpsB (KR100_01865).
D-Mannose 1-phosphate <=> GDP-mannose. GTP + D-Mannose 1-phosphate <=> Diphosphate + GDP-mannose (R00885, EC 2.7.7.13). Catalysed by mannose-1-phosphate guanylyltransferase / mannose-6-phosphate isomerase: cpsB.
Uroporphyrinogen III <=> Precorrin 2. 2 S-Adenosyl-L-methionine + Uroporphyrinogen III <=> 2 S-Adenosyl-L-homocysteine + Precorrin 2 (R03194, EC 2.1.1.107). Catalysed by uroporphyrin-III C-methyltransferase: KR100_00610.
Indoleglycerol phosphate <=> Indole. Indoleglycerol phosphate <=> Indole + D-Glyceraldehyde 3-phosphate (R02340, EC 4.2.1.20). Catalysed by tryptophan synthase alpha chain: trpA; tryptophan synthase beta chain: KR100_14935.
